Cysteine and methionine metabolism in Bacteroides stercoris
Subsystem of Bacteroides_stercoris (ChildrenGutMicrobialGEMs), a genome-scale metabolic model of Bacteroides stercoris. It holds 13 reactions.

- H2O + S-Adenosyl-homocysteine <-> Adenine + S-Ribosylhomocysteine in the cyrosol. S-Adenosyl-L-homocysteine homocysteinylribohydrolase (EC 3.2.2.9), no gene assigned.
- H2O + 5-Methylthioadenosine <-> Adenine + 5-Methylthio-D-ribose in the cyrosol. Methylthioadenosine methylthioribohydrolase (EC 3.2.2.16), no gene assigned.
- L-Homoserine + Succinyl-CoA -> CoA + O-Succinyl-L-homoserine in the cyrosol. Succinyl-CoA:L-homoserine O-succinyltransferase (EC 2.3.1.46), no gene assigned.
- H2S + O-Succinyl-L-homoserine -> H+ + Homocysteine + Succinate in the cyrosol. O-Succinyl-L-homoserine succinate-lyase (adding cysteine) (EC 2.5.1.-), no gene assigned.
- Homocysteine + 5-Methyltetrahydrofolate <-> L-Methionine + Tetrahydrofolate in the cyrosol. 5-Methyltetrahydrofolate:L-homocysteine S-methyltransferase (EC 2.1.1.13), no gene assigned.
- ATP + L-Methionine + H2O -> PPi + Phosphate + S-Adenosyl-L-methionine in the cyrosol. ATP:L-methione S-adenosyltransferase (EC 2.5.1.6), no gene assigned.
- trdox + L-Methionine + H2O <-> trdrd + L-Methionine S-oxide in the cyrosol. L-methionine:oxidized-thioredoxin S-oxidoreductase (EC 1.8.4.13), no gene assigned.
- O-Acetyl-L-homoserine + H2S2O3 + trdrd -> Acetate + trdox + Homocysteine + Sulfite in the cyrosol. O-Acetyl-L-homoserine acetate-lyase (adding methanethiol) (EC 2.5.1.49), no gene assigned.
- Acetyl-CoA + L-Serine -> CoA + O-Acetyl-L-serine in the cyrosol. serine O-acetyltransferase (EC 2.3.1.30), no gene assigned.
- H2S + O-Acetyl-L-serine -> H+ + Acetate + L-Cysteine in the cyrosol. O3-Acetyl-L-serine acetate-lyase (adding hydrogen sulfide) (EC 2.5.1.47), no gene assigned.
- H2O + L-Cysteine -> H2S + Pyruvate + NH3 in the cyrosol. L-Cysteine L-homocysteine-lyase (deaminating) (EC 4.1.99.1), encoded by unknown gene.
- O-Acetyl-L-homoserine + H2S -> H+ + Acetate + Homocysteine in the cyrosol. O-Acetyl-L-homoserine acetate-lyase (adding methanethiol) (EC 2.5.1.49), no gene assigned.
- H2O + S-Adenosyl-homocysteine -> Homocysteine + Adenosine in the cyrosol. S-Adenosyl-L-homocysteine hydrolase (EC 3.3.1.1), encoded by unknown gene.